One subsystem of Lachnobacterium_bovis_C6A12_[LacbovC6A12_FD]-draft (thh32/MiMiC2), a genome-scale metabolic model of Lachnobacterium bovis C6A12: 5 reactions and 3 genes.

1. L-serine ammonia-lyase, EC 4.3.1.19, 4.2.1.16
   L-Serine => Pyruvate + NH3  (cytosol)
   Genes: scaffold00003_34568_35431 or scaffold00010_58761_59945

2. L-Serine hydro-lyase (deaminating), EC 4.3.1.17, 4.2.1.13
   L-Serine <=> H2O + Dehydroalanine  (cytosol)
   Genes: scaffold00003_34568_35431

3. 2-Aminoacrylate aminohydrolase, EC 4.3.1.17, 4.2.1.13
   H2O + Dehydroalanine => Pyruvate + NH3  (cytosol)
   Genes: scaffold00003_34568_35431

4. 5,10-Methylenetetrahydrofolate:glycine hydroxymethyltransferase, EC 2.1.2.1
   H2O + Glycine + 5-10-Methylenetetrahydrofolate <=> L-Serine + Tetrahydrofolate  (cytosol)
   Genes: scaffold00001_1880_768

5. 5,10-methylenetetrahydromethanopterin:glycine hydroxymethyltransferase, EC 2.1.2.1
   L-Serine + H4MPT => H2O + Glycine + 5,10-Methylenetetrahydromethanopterin  (cytosol)
   Genes: scaffold00001_1880_768

Subsystem: glycine betaine degradation I